Cardiolipin Biosynthesis CL(13:0/21:0/24:0/25:0) (PW197613)

Organism: Homo sapiens
Category: Metabolic

Description:
Cardiolipin (CL) is an important component of the inner mitochondrial membrane where it constitutes about 20% of the total lipid composition. It is essential for the optimal function of numerous enzymes that are involved in mitochondrial energy metabolism (Wikipedia). Cardiolipin biosynthesis occurs mainly in the mitochondria, but there also exists an alternative synthesis route for CDP-diacylglycerol that takes place in the endoplasmic reticulum. This second route may supplement this pathway. All membrane-localized enzymes are coloured dark green in the image. First, dihydroxyacetone phosphate (or glycerone phosphate) from glycolysis is used by the cytosolic enzyme glycerol-3-phosphate dehydrogenase [NAD(+)] to synthesize sn-glycerol 3-phosphate. Second, the mitochondrial outer membrane enzyme glycerol-3-phosphate acyltransferase esterifies an acyl-group to the sn-1 position of sn-glycerol 3-phosphate to form 1-acyl-sn-glycerol 3-phosphate (lysophosphatidic acid or LPA). Third, the enzyme 1-acyl-sn-glycerol-3-phosphate acyltransferase converts LPA into phosphatidic acid (PA or 1,2-diacyl-sn-glycerol 3-phosphate) by esterifying an acyl-group to the sn-2 position of the glycerol backbone. PA is then transferred to the inner mitochondrial membrane to continue cardiolipin synthesis. Fourth, magnesium-dependent phosphatidate cytidylyltransferase catalyzes the conversion of PA into CDP-diacylglycerol. Fifth, CDP-diacylglycerol--glycerol-3-phosphate 3-phosphatidyltransferase synthesizes phosphatidylglycerophosphate (PGP). Sixth, phosphatidylglycerophosphatase and protein-tyrosine phosphatase dephosphorylates PGP to form phosphatidylglycerol (PG). Last, cardiolipin synthase catalyzes the synthesis of cardiolipin by transferring a phosphatidyl group from a second CDP-diacylglycerol to PG. It requires a divalent metal cation cofactor.

References:
PMID 16678169, PMID 21173190, PMID 22409430, PMID 18238778